B_fragilis_HM_712 (behzadk/ParaGEM): Vitamins and Cofactor Biosynthesis
Organism: an organism or community that the file does not name
7 reactions and 5 genes.
The model file names no subsystems; reactions are grouped by the subsystem or pathway that their identifiers have in BiGG, VMH, KEGG or MetaCyc, so a group may be only a fragment of its pathway.

- 2 S-Adenosyl-L-methionine + Coproporphyrinogen III + 2 NADPH + 2 Ferredoxin (oxidized form 4:2) => 2 CO2 + 2 5'-Deoxyadenosine + 2 H+ + 2 L-Methionine + 2 NADP+ + Protoporphyrinogen IX + 2 Ferredoxin (reduced form 4:2) in the cytosol. Oxygen Independent coproporphyrinogen-III oxidase, encoded by EIY42837_1.
- 3 FAD + Protoporphyrinogen IX => 3 FADH2 + Protoporphyrin in the cytosol. Protoporphyrinogen oxidase (anaerobic, FAD), encoded by EIY49565_1.
- 4-Amino-5-hydroxymethyl-2-methylpyrimidine + CTP => 4-Amino-2-methyl-5-phosphomethylpyrimidine + CDP + H+ in the cytosol. Hydroxymethylpyrimidine kinase (CTP), encoded by EIY47375_1.
- 4-Amino-5-hydroxymethyl-2-methylpyrimidine + UTP => 4-Amino-2-methyl-5-phosphomethylpyrimidine + H+ + UDP in the cytosol. Hydroxymethylpyrimidine kinase (UTP), encoded by EIY47375_1.
- 4-Amino-5-hydroxymethyl-2-methylpyrimidine + GTP => 4-Amino-2-methyl-5-phosphomethylpyrimidine + GDP + H+ in the cytosol. Hydroxymethylpyrimidine kinase (GTP), encoded by EIY47375_1.
- FADH2 + H+ + 5,10-Methylenetetrahydrofolate => 5-Methyltetrahydrofolate + FAD in the cytosol. 5,10-methylenetetrahydrofolate reductase (FADH2) (EC 1.7.99.5), encoded by EIY44370_1.
- D-4'-Phosphopantothenate + CTP + L-Cysteine => N-((R)-4-Phosphopantothenoyl)-L-cysteine + CDP + H+ + Phosphate in the cytosol. Phosphopantothenate-cysteine ligase (EC 6.3.2.5), encoded by EIY45246_1.